Pentose and glucuronate interconversions in Alistipes ihumii (metagenomic species pangenome msp_0287)
Subsystem of Gut microbiome atlas model msp_0287, a genome-scale metabolic model of Alistipes ihumii (metagenomic species pangenome msp_0287). It holds 12 reactions.
The model file names no subsystems; reactions are grouped by the subsystem or pathway that their identifiers have in BiGG, VMH, KEGG or MetaCyc, so a group may be only a fragment of its pathway.

1. 2,5-dioxopentanoate:NADP+ 5-oxidoreductase (rxn00196), EC 1.2.1.26
   H2O + NADP + 2,5-Dioxopentanoate => NADPH + 2-Oxoglutarate + 2 H+  (cytosol)

2. UDPglucose:NAD+ oxidoreductase (rxn00211), EC 1.1.1.22
   H2O + 2 NAD + UDP-glucose => 2 NADH + 3 H+ + UDPglucuronate  (cytosol)

3. D-xylose:NAD+ 1-oxidoreductase (rxn01041), EC 1.1.1.175, 1.1.1.121
   NAD + Xylose <=> NADH + H+ + D-Xylonolactone  (cytosol)

4. D-xylose:NADP+ 1-oxidoreductase (rxn01042), EC 1.1.1.179
   NADP + Xylose <=> NADPH + H+ + D-Xylonolactone  (cytosol)

5. D-Xylose ketol-isomerase (rxn01044), EC 5.3.1.5
   Xylose <=> D-Lyxulose  (cytosol)

6. 2-Dehydro-3-deoxy-D-gluconate:NAD+ 5-oxidoreductase (rxn01124), EC 1.1.1.125, 1.1.1.127
   NADH + H+ + 2,5-Diketo-3-deoxy-D-gluconate => NAD + 2-keto-3-deoxygluconate  (cytosol)

7. L-Arabitol:NAD+ 1-oxidoreductase (rxn01290), EC 1.1.1.21
   NADH + H+ + L-Arabinose => NAD + L-Lyxitol  (cytosol)

8. L-Arabitol:NADP+ 1-oxidoreductase (rxn01291), EC 1.1.1.21
   NADPH + H+ + L-Arabinose => NADP + L-Lyxitol  (cytosol)

9. L-Arabinose ketol-isomerase (rxn01292), EC 5.3.1.4
   L-Arabinose <=> L-Ribulose  (cytosol)

10. ATP:L-rhamnulose 1-phosphotransferase (rxn01390), EC 2.7.1.5
   ATP + L-Lyxulose <=> ADP + L-Xylulose 1-phosphate  (cytosol)

11. D-mannonate hydro-lyase (rxn03885), EC 4.2.1.8
   D-Mannonate => H2O + 2-keto-3-deoxygluconate  (cytosol)

12. beta-D-Glucuronoside glucuronosohydrolase (rxn06005), EC 3.2.1.31
   H2O + Glucuronide => Alcohol + Glucuronate  (cytosol)